AGORA2 Helicobacter pylori F32: CoA synthesis
Organism: Helicobacter pylori F32
11 reactions and 10 genes.
Reactions are grouped by the subsystem they have in other AGORA2 strains.

reaction | equation | compartment | EC | gene rule | PMID
ACPS1: acyl-carrier protein synthase | apoprotein + CoA → acyl carrier protein + H+ + adenosine 3,5-bismonophosphate(4-) | cytoplasm | 2.7.8.7 | HPF32_RS03975 | -
MOHMT: 3-methyl-2-oxobutanoate hydroxymethyltransferase | 3-methyl-2-oxobutanoate + H2O + 5,10-Methylenetetrahydrofolate → 2-Dehydropantoate + 5,6,7,8-Tetrahydrofolate | cytoplasm | 2.1.2.11 | 102608.4.971.peg | -
DPRr: 2 dehydropantoate 2 reductase | 2-Dehydropantoate + H+ + NADPH ⇌ NADP+ + (R)-Pantoate | cytoplasm | 1.1.1.169 | HPF32_RS04995 or WP_001207567.1 | -
PANTS: pantothenate synthase | beta-alanine + ATP + (R)-Pantoate → AMP + H+ + (R)-Pantothenate + Diphosphate | cytoplasm | 6.3.2.1 | 102608.4.6.peg | -
PNTK: Pantothenate Kinase | ATP + (R)-Pantothenate → D-4-Phosphopantothenate + ADP + H+ | cytoplasm | 2.7.1.33 | 102608.4.873_9.peg | -
PPNCL3: Phosphopantothenate-Cysteine Ligase | D-4-Phosphopantothenate + ATP + L-cysteine → N-((R)-4-Phosphopantothenoyl)-L-cysteine + AMP + H+ + Diphosphate | cytoplasm | 6.3.2.-, 6.3.2.5 | HPF32_RS04145 | -
PPCDC: Phosphopantothenoylcysteine Decarboxylase | N-((R)-4-Phosphopantothenoyl)-L-cysteine + H+ → CO2 + Pantetheine 4-phosphate | cytoplasm | 4.1.1.36 | 102608.4.853.peg | -
PTPAT: Phosphopantetheine Adenylyltransferase (Ec 2.7.7.3) | ATP + H+ + Pantetheine 4-phosphate → Dephospho-CoA + Diphosphate | cytoplasm | - | 102608.4.1451_15.peg | -
DPCOAK: Dephospho Coenzyme A Kinase | ATP + Dephospho-CoA → ADP + CoA + H+ | cytoplasm | 2.7.1.24 | 102608.4.844_12.peg | -
r0578: ATP:Pantothenate 4-Phosphotransferase | ATP + pantetheine ⇌ ADP + H+ + Pantetheine 4-phosphate | cytoplasm | 2.7.1.33 | 102608.4.873_9.peg | -
r0671: (R)-4-Phosphopantothenate:L-Cysteine Ligase Ec:6.3.2.5 | D-4-Phosphopantothenate + CTP + L-cysteine → N-((R)-4-Phosphopantothenoyl)-L-cysteine + CMP + H+ + Diphosphate | cytoplasm | 6.3.2.5 | 102608.4.853.peg | -